Organism: Mus musculus
Category: Metabolic
Propagated by homology from PW037482

Description:
A triglyceride (TG, triacylglycerol, TAG, or triacylglyceride) is an ester derived from glycerol and three fatty acids. Triglycerides are the main constituents of body fat in humans and other animals, as well as vegetable fat. They are also present in the blood to enable the bidirectional transference of adipose fat and blood glucose from the liver, and are a major component of human skin oils. (Wikipedia) De novo biosynthesis of triglycerides is also known as the phosphatidic acid pathway, and it is mainly associated with the liver and adipose tissue. All membrane-localized enzymes are coloured dark green in the image. First, dihydroxyacetone phosphate (or glycerone phosphate) from glycolysis is used by the cytosolic enzyme glycerol-3-phosphate dehydrogenase [NAD(+)] to synthesize sn-glycerol 3-phosphate. Second, the mitochondrial outer membrane enzyme glycerol-3-phosphate acyltransferase esterifies an acyl-group to the sn-1 position of sn-glycerol 3-phosphate to form 1-acyl-sn-glycerol 3-phosphate (lysophosphatidic acid or LPA). The next three steps are localized to the endoplasmic reticulum membrane. The enzyme 1-acyl-sn-glycerol-3-phosphate acyltransferase converts LPA into phosphatidic acid (1,2-diacyl-sn-glycerol 3-phosphate) by esterifying an acyl-group to the sn-2 position of the glycerol backbone. Next, magnesium-dependent phosphatidate phosphatase catalyzes the conversion of phosphatidic acid into diacylglycerol. Last, the enzyme diacylglycerol O-acyltransferase synthesizes triacylglycerol from diacylglycerol and a fatty acyl-CoA.

Proteins:
Glycerol-3-phosphate dehydrogenase [NAD(+)], cytoplasmic (Gpd1, P13707); Glycerol-3-phosphate dehydrogenase [NAD(+)], cytoplasmic (Gpd1, Q5DTS5); Glycerol-3-phosphate acyltransferase; 1-acyl-sn-glycerol-3-phosphate acyltransferase

Genes in the diagram:
Gpam, Agpat1, Lpin1, Dgat1

Metabolites:
Anteisoheptadecanoyl-CoA; Coenzyme A; DG(22:0/i-15:0/0:0); Dihydroxyacetone phosphate; Docosanoyl-CoA; Glycerol 3-phosphate; Hydrogen Ion; Isopentadecanoyl-CoA; LysoPA(22:0/0:0); NAD; NADH; PA(22:0/i-15:0); Phosphate; TG(22:0/i-15:0/a-17:0); Water

Reactions among these elements:
1. Dihydroxyacetone phosphate + NADH => Glycerol 3-phosphate + NAD; enzyme: Glycerol-3-phosphate dehydrogenase [NAD(+)], cytoplasmic (Gpd1)
2. Docosanoyl-CoA + Glycerol 3-phosphate => Coenzyme A + LysoPA(22:0/0:0); enzyme: Glycerol-3-phosphate acyltransferase (Gpam)
3. LysoPA(22:0/0:0) + Isopentadecanoyl-CoA => Coenzyme A + PA(22:0/i-15:0); enzyme: 1-Acyl-sn-glycerol-3-phosphate acyltransferase (Agpat2)
4. PA(22:0/i-15:0) + Water => DG(22:0/i-15:0/0:0) + Phosphate; enzyme: Phosphatidate phosphatase (Lpin1)
5. DG(22:0/i-15:0/0:0) + Anteisoheptadecanoyl-CoA => TG(22:0/i-15:0/a-17:0) + Coenzyme A; enzyme: Diacylglycerol O-acyltransferase

Pathway: De Novo Triacylglycerol Biosynthesis TG(22:0/i-15:0/a-17:0) (PW144006)